Fatty acid synthesis in Lysinibacillus sphaericus C3-41
Subsystem of AGORA 1.03 Lysinibacillus sphaericus C3-41, a genome-scale metabolic model of Lysinibacillus sphaericus C3-41. It holds 130 reactions and 30 genes.

1. 3-oxoacyl-[acyl-carrier-protein] synthase (n-C12:1), EC 2.3.1.41
   cis-dec-3-enoyl-[acyl-carrier protein] (n-C10:1) + H+ + Malonyl-[acyl-carrier protein] => 3-oxo-cis-dodec-5-enoyl-[acyl-carrier protein] + acyl carrier protein + CO2  (cytosol)

2. acyl-[acyl-carrier-protein] synthetase  (n-C12:0), EC 6.2.1.
   acyl carrier protein + ATP + laurate => AMP + Dodecanoyl-ACP (n-C12:0ACP) + Diphosphate  (cytosol)

3. 3-oxoacyl-[acyl-carrier-protein] synthase (n-C14:0), EC 2.3.1.86
   Dodecanoyl-ACP (n-C12:0ACP) + H+ + Malonyl-[acyl-carrier protein] => 3-Oxotetradecanoyl-[acyl-carrier protein] + acyl carrier protein + CO2  (cytosol)
   Genes: (g.1506.peg.2273 or g.1506.peg.656) and g.1506.peg.530

4. 3-oxoacyl-[acyl-carrier-protein] reductase (n-C14:0), EC 1.1.1.100, 2.3.1.-, 2.3.1.85
   3-Oxotetradecanoyl-[acyl-carrier protein] + H+ + NADPH <=> (R)-3-Hydroxytetradecanoyl-[acyl-carrier protein] + NADP+  (cytosol)
   Genes: (g.1506.peg.1667 or g.1506.peg.4580 or g.1506.peg.2568 or g.1506.peg.4281 or g.1506.peg.177 or g.1506.peg.442 or g.1506.peg.3142 or g.1506.peg.2730 or g.1506.peg.1127) or g.1506.peg.1293

5. 2-methylpropionyl-ACPmalonyl-[acyl-carrier-protein] C-acyltransferase (decarboxylating)
   2-methylpropionyl-ACP,isobutyryl-ACP + H+ + Malonyl-[acyl-carrier protein] => 4-methyl-3-oxo-pentanoyl-ACP + acyl carrier protein + CO2  (cytosol)
   Genes: (g.1506.peg.656 or g.1506.peg.2273) and g.1506.peg.530

6. 4-methyl-3-oxo-pentanoyl-ACPNADP+ oxidoreductase
   4-methyl-3-oxo-pentanoyl-ACP + H+ + NADPH <=> 4-methyl-3-hydroxy-pentanoyl-ACP + NADP+  (cytosol)
   Genes: g.1506.peg.3142 or g.1506.peg.442 or g.1506.peg.2730 or g.1506.peg.1127 or g.1506.peg.4580 or g.1506.peg.1667 or g.1506.peg.2568 or g.1506.peg.177 or g.1506.peg.4281

7. 3-methylbutanoyl-ACPmalonyl-[acyl-carrier-protein] C-acyltransferase (decarboxylating)
   3-methylbutanoyl-ACP,isovaleryl-ACP + H+ + Malonyl-[acyl-carrier protein] => 5-methyl-3-oxo-hexanoyl-ACP + acyl carrier protein + CO2  (cytosol)
   Genes: (g.1506.peg.656 or g.1506.peg.2273) and g.1506.peg.530

8. 5-methyl-3-oxo-hexanoyl-ACPNADP+ oxidoreductase
   5-methyl-3-oxo-hexanoyl-ACP + H+ + NADPH <=> 5-methyl-3-hydroxy-hexanoyl-ACP + NADP+  (cytosol)
   Genes: g.1506.peg.4281 or g.1506.peg.177 or g.1506.peg.2568 or g.1506.peg.1667 or g.1506.peg.4580 or g.1506.peg.1127 or g.1506.peg.2730 or g.1506.peg.3142 or g.1506.peg.442

9. 5-methyl-3-hydroxy-hexanoyl-ACP hydro-lyase
   5-methyl-3-hydroxy-hexanoyl-ACP => 5-methyl-trans-hex-2-enoyl-ACP + H2O  (cytosol)
   Genes: unknown gene

10. 5-methyl-trans-hex-2-enoyl-ACPNAD+ oxidoreductase (A-specific)
   5-methyl-trans-hex-2-enoyl-ACP + H+ + NADH => 5-methyl-hexanoyl-ACP + NAD+  (cytosol)
   Genes: g.1506.peg.1152

11. 5-methyl-hexanoyl-ACPmalonyl-[acyl-carrier-protein] C-acyltransferase (decarboxylating)
   5-methyl-hexanoyl-ACP + H+ + Malonyl-[acyl-carrier protein] => 7-methyl-3-oxo-octanoyl-ACP + acyl carrier protein + CO2  (cytosol)
   Genes: g.1506.peg.530 and (g.1506.peg.2273 or g.1506.peg.656)

12. 7-methyl-3-oxo-octanoyl-ACPNADP+ oxidoreductase
   7-methyl-3-oxo-octanoyl-ACP + H+ + NADPH <=> 7-methyl-3-hydroxy-octanoyl-ACP + NADP+  (cytosol)
   Genes: g.1506.peg.1667 or g.1506.peg.4580 or g.1506.peg.4281 or g.1506.peg.177 or g.1506.peg.2568 or g.1506.peg.442 or g.1506.peg.3142 or g.1506.peg.1127 or g.1506.peg.2730

13. 7-methyl-3-hydroxy-octanoyl-ACP hydro-lyase
   7-methyl-3-hydroxy-octanoyl-ACP => 7-methyl-trans-oct-2-enoyl-ACP + H2O  (cytosol)
   Genes: unknown gene

14. 7-methyl-trans-oct-2-enoyl-ACPNAD+ oxidoreductase (A-specific)
   7-methyl-trans-oct-2-enoyl-ACP + H+ + NADH => 7-methyl-octanoyl-ACP + NAD+  (cytosol)
   Genes: g.1506.peg.1152

15. 7-methyl-octanoyl-ACPmalonyl-[acyl-carrier-protein] C-acyltransferase (decarboxylating)
   7-methyl-octanoyl-ACP + H+ + Malonyl-[acyl-carrier protein] => 9-methyl-3-oxo-decanoyl-ACP + acyl carrier protein + CO2  (cytosol)
   Genes: (g.1506.peg.2273 or g.1506.peg.656) and g.1506.peg.530

16. 9-methyl-3-oxo-decanoyl-ACPNADP+ oxidoreductase
   9-methyl-3-oxo-decanoyl-ACP + H+ + NADPH <=> 9-methyl-3-hydroxy-decanoyl-ACP + NADP+  (cytosol)
   Genes: g.1506.peg.177 or g.1506.peg.4281 or g.1506.peg.2568 or g.1506.peg.4580 or g.1506.peg.1667 or g.1506.peg.1127 or g.1506.peg.2730 or g.1506.peg.3142 or g.1506.peg.442

17. 9-methyl-3-hydroxy-decanoyl-ACP hydro-lyase
   9-methyl-3-hydroxy-decanoyl-ACP => 9-methyl-trans-dec-2-enoyl-ACP + H2O  (cytosol)
   Genes: unknown gene

18. 9-methyl-trans-dec-2-enoyl-ACPNAD+ oxidoreductase (A-specific)
   9-methyl-trans-dec-2-enoyl-ACP + H+ + NADH => 9-methyl-decanoyl-ACP + NAD+  (cytosol)
   Genes: g.1506.peg.1152

19. 9-methyl-decanoyl-ACPmalonyl-[acyl-carrier-protein] C-acyltransferase (decarboxylating)
   9-methyl-decanoyl-ACP + H+ + Malonyl-[acyl-carrier protein] => 11-methyl-3-oxo-dodecanoyl-ACP + acyl carrier protein + CO2  (cytosol)
   Genes: g.1506.peg.530 and (g.1506.peg.2273 or g.1506.peg.656)

20. 11-methyl-3-oxo-dodecanoyl-ACPNADP+ oxidoreductase
   11-methyl-3-oxo-dodecanoyl-ACP + H+ + NADPH <=> 11-methyl-3-hydroxy-dodecanoyl-ACP + NADP+  (cytosol)
   Genes: g.1506.peg.4281 or g.1506.peg.177 or g.1506.peg.2568 or g.1506.peg.1667 or g.1506.peg.4580 or g.1506.peg.1127 or g.1506.peg.2730 or g.1506.peg.3142 or g.1506.peg.442

21. 11-methyl-3-hydroxy-dodecanoyl-ACP hydro-lyase
   11-methyl-3-hydroxy-dodecanoyl-ACP => 11-methyl-trans-dodec-2-enoyl-ACP + H2O  (cytosol)
   Genes: unknown gene

22. 11-methyl-trans-dodec-2-enoyl-ACPNAD+ oxidoreductase (A-specific)
   11-methyl-trans-dodec-2-enoyl-ACP + H+ + NADH => 11-methyl-dodecanoyl-ACP + NAD+  (cytosol)
   Genes: g.1506.peg.1152

23. 11-methyl-dodecanoyl-ACPmalonyl-[acyl-carrier-protein] C-acyltransferase (decarboxylating)
   11-methyl-dodecanoyl-ACP + H+ + Malonyl-[acyl-carrier protein] => 13-methyl-3-oxo-tetra-decanoyl-ACP + acyl carrier protein + CO2  (cytosol)
   Genes: (g.1506.peg.656 or g.1506.peg.2273) and g.1506.peg.530

24. 13-methyl-3-oxo-tetra-decanoyl-ACPNADP+ oxidoreductase
   13-methyl-3-oxo-tetra-decanoyl-ACP + H+ + NADPH <=> 13-methyl-3-hydroxy-tetra-decanoyl-ACP + NADP+  (cytosol)
   Genes: g.1506.peg.2730 or g.1506.peg.1127 or g.1506.peg.442 or g.1506.peg.3142 or g.1506.peg.2568 or g.1506.peg.4281 or g.1506.peg.177 or g.1506.peg.1667 or g.1506.peg.4580

25. 13-methyl-3-hydroxy-tetra-decanoyl-ACP hydro-lyase
   13-methyl-3-hydroxy-tetra-decanoyl-ACP => 13-methyl-trans-tetra-dec-2-enoyl-ACP + H2O  (cytosol)
   Genes: unknown gene

26. 13-methyl-trans-tetra-dec-2-enoyl-ACPNAD+ oxidoreductase (A-specific)
   13-methyl-trans-tetra-dec-2-enoyl-ACP + H+ + NADH => 13-methyl-tetra-decanoyl-ACP + NAD+  (cytosol)
   Genes: g.1506.peg.1152

27. 13-methyl-tetra-decanoyl-ACPmalonyl-[acyl-carrier-protein] C-acyltransferase (decarboxylating)
   13-methyl-tetra-decanoyl-ACP + H+ + Malonyl-[acyl-carrier protein] => 15-methyl-3-oxo-hexa-decanoyl-ACP + acyl carrier protein + CO2  (cytosol)
   Genes: (g.1506.peg.656 or g.1506.peg.2273) and g.1506.peg.530

28. 15-methyl-3-oxo-hexa-decanoyl-ACPNADP+ oxidoreductase
   15-methyl-3-oxo-hexa-decanoyl-ACP + H+ + NADPH <=> 15-methyl-3-hydroxy-hexa-decanoyl-ACP + NADP+  (cytosol)
   Genes: g.1506.peg.2568 or g.1506.peg.177 or g.1506.peg.4281 or g.1506.peg.4580 or g.1506.peg.1667 or g.1506.peg.2730 or g.1506.peg.1127 or g.1506.peg.442 or g.1506.peg.3142

29. 15-methyl-3-hydroxy-hexa-decanoyl-ACP hydro-lyase
   15-methyl-3-hydroxy-hexa-decanoyl-ACP => 15-methyl-trans-hexa-dec-2-enoyl-ACP + H2O  (cytosol)
   Genes: unknown gene

30. 15-methyl-trans-hexa-dec-2-enoyl-ACPNAD+ oxidoreductase (A-specific)
   15-methyl-trans-hexa-dec-2-enoyl-ACP + H+ + NADH => 15-methyl-hexa-decanoyl-ACP + NAD+  (cytosol)
   Genes: g.1506.peg.1152

31. 4-methyl-3-oxo-hexanoyl-ACPmalonyl-[acyl-carrier-protein] C-acyltransferase (decarboxylating)
   2-methylbutanoyl-ACP,2-methylbutyryl-ACP + H+ + Malonyl-[acyl-carrier protein] => 4-methyl-3-oxo-hexanoyl-ACP + acyl carrier protein + CO2  (cytosol)
   Genes: g.1506.peg.530 and (g.1506.peg.656 or g.1506.peg.2273)

32. 4-methyl-3-oxo-hexanoyl-ACPNADP+ oxidoreductase
   4-methyl-3-oxo-hexanoyl-ACP + H+ + NADPH <=> 4-methyl-3-hydroxy-hexanoyl-ACP + NADP+  (cytosol)
   Genes: g.1506.peg.442 or g.1506.peg.3142 or g.1506.peg.2730 or g.1506.peg.1127 or g.1506.peg.4580 or g.1506.peg.1667 or g.1506.peg.2568 or g.1506.peg.177 or g.1506.peg.4281

33. 4-methyl-3-hydroxy-hexanoyl-ACP hydro-lyase
   4-methyl-3-hydroxy-hexanoyl-ACP => 4-methyl-trans-hex-2-enoyl-ACP + H2O  (cytosol)
   Genes: unknown gene

34. 4-methyl-trans-hex-2-enoyl-ACPNAD+ oxidoreductase (A-specific)
   4-methyl-trans-hex-2-enoyl-ACP + H+ + NADH => 4-methyl-hexanoyl-ACP + NAD+  (cytosol)
   Genes: g.1506.peg.1152

35. 4-methyl-hexanoyl-ACPmalonyl-[acyl-carrier-protein] C-acyltransferase (decarboxylating)
   4-methyl-hexanoyl-ACP + H+ + Malonyl-[acyl-carrier protein] => 6-methyl-3-oxo-octanoyl-ACP + acyl carrier protein + CO2  (cytosol)
   Genes: (g.1506.peg.2273 or g.1506.peg.656) and g.1506.peg.530

36. 6-methyl-3-oxo-octanoyl-ACPNADP+ oxidoreductase
   6-methyl-3-oxo-octanoyl-ACP + H+ + NADPH <=> 6-methyl-3-hydroxy-octanoyl-ACP + NADP+  (cytosol)
   Genes: g.1506.peg.1667 or g.1506.peg.4580 or g.1506.peg.2568 or g.1506.peg.4281 or g.1506.peg.177 or g.1506.peg.442 or g.1506.peg.3142 or g.1506.peg.2730 or g.1506.peg.1127

37. 6-methyl-3-hydroxy-octanoyl-ACP hydro-lyase
   6-methyl-3-hydroxy-octanoyl-ACP => 6-methyl-trans-oct-2-enoyl-ACP + H2O  (cytosol)
   Genes: unknown gene

38. 6-methyl-trans-oct-2-enoyl-ACPNAD+ oxidoreductase (A-specific)
   6-methyl-trans-oct-2-enoyl-ACP + H+ + NADH => 6-methyl-octanoyl-ACP + NAD+  (cytosol)
   Genes: g.1506.peg.1152

39. 6-methyl-octanoyl-ACPmalonyl-[acyl-carrier-protein] C-acyltransferase (decarboxylating)
   6-methyl-octanoyl-ACP + H+ + Malonyl-[acyl-carrier protein] => 8-methyl-3-oxo-decanoyl-ACP + acyl carrier protein + CO2  (cytosol)
   Genes: g.1506.peg.530 and (g.1506.peg.2273 or g.1506.peg.656)

40. 8-methyl-3-oxo-decanoyl-ACPNADP+ oxidoreductase
   8-methyl-3-oxo-decanoyl-ACP + H+ + NADPH <=> 8-methyl-3-hydroxy-decanoyl-ACP + NADP+  (cytosol)
   Genes: g.1506.peg.1127 or g.1506.peg.2730 or g.1506.peg.442 or g.1506.peg.3142 or g.1506.peg.177 or g.1506.peg.4281 or g.1506.peg.2568 or g.1506.peg.4580 or g.1506.peg.1667

41. 8-methyl-3-hydroxy-decanoyl-ACP hydro-lyase
   8-methyl-3-hydroxy-decanoyl-ACP => 8-methyl-trans-dec-2-enoyl-ACP + H2O  (cytosol)
   Genes: unknown gene

42. 8-methyl-trans-dec-2-enoyl-ACPNAD+ oxidoreductase (A-specific)
   8-methyl-trans-dec-2-enoyl-ACP + H+ + NADH => 8-methyl-decanoyl-ACP + NAD+  (cytosol)
   Genes: g.1506.peg.1152

43. 8-methyl-decanoyl-ACPmalonyl-[acyl-carrier-protein] C-acyltransferase (decarboxylating)
   8-methyl-decanoyl-ACP + H+ + Malonyl-[acyl-carrier protein] => 10-methyl-3-oxo-dodecanoyl-ACP + acyl carrier protein + CO2  (cytosol)
   Genes: (g.1506.peg.656 or g.1506.peg.2273) and g.1506.peg.530

44. 10-methyl-3-oxo-dodecanoyl-ACPNADP+ oxidoreductase
   10-methyl-3-oxo-dodecanoyl-ACP + H+ + NADPH <=> 10-methyl-3-hydroxy-dodecanoyl-ACP + NADP+  (cytosol)
   Genes: g.1506.peg.4580 or g.1506.peg.1667 or g.1506.peg.177 or g.1506.peg.4281 or g.1506.peg.2568 or g.1506.peg.3142 or g.1506.peg.442 or g.1506.peg.1127 or g.1506.peg.2730

45. 10-methyl-3-hydroxy-dodecanoyl-ACP hydro-lyase
   10-methyl-3-hydroxy-dodecanoyl-ACP => 10-methyl-trans-dodec-2-enoyl-ACP + H2O  (cytosol)
   Genes: unknown gene

46. 10-methyl-trans-dodec-2-enoyl-ACPNAD+ oxidoreductase (A-specific)
   10-methyl-trans-dodec-2-enoyl-ACP + H+ + NADH => 10-methyl-dodecanoyl-ACP + NAD+  (cytosol)
   Genes: g.1506.peg.1152

47. 10-methyl-dodecanoyl-ACPmalonyl-[acyl-carrier-protein] C-acyltransferase (decarboxylating)
   10-methyl-dodecanoyl-ACP + H+ + Malonyl-[acyl-carrier protein] => 12-methyl-3-oxo-tetra-decanoyl-ACP + acyl carrier protein + CO2  (cytosol)
   Genes: (g.1506.peg.2273 or g.1506.peg.656) and g.1506.peg.530

48. 12-methyl-3-oxo-tetra-decanoyl-ACPNADP+ oxidoreductase
   12-methyl-3-oxo-tetra-decanoyl-ACP + H+ + NADPH <=> 12-methyl-3-hydroxy-tetra-decanoyl-ACP + NADP+  (cytosol)
   Genes: g.1506.peg.1667 or g.1506.peg.4580 or g.1506.peg.4281 or g.1506.peg.177 or g.1506.peg.2568 or g.1506.peg.442 or g.1506.peg.3142 or g.1506.peg.1127 or g.1506.peg.2730

49. 12-methyl-3-hydroxy-tetra-decanoyl-ACP hydro-lyase
   12-methyl-3-hydroxy-tetra-decanoyl-ACP => 12-methyl-trans-tetra-dec-2-enoyl-ACP + H2O  (cytosol)
   Genes: unknown gene

50. 12-methyl-trans-tetra-dec-2-enoyl-ACPNAD+ oxidoreductase (A-specific)
   12-methyl-trans-tetra-dec-2-enoyl-ACP + H+ + NADH => 12-methyl-tetra-decanoyl-ACP + NAD+  (cytosol)
   Genes: g.1506.peg.1152

51. 12-methyl-tetra-decanoyl-ACPmalonyl-[acyl-carrier-protein] C-acyltransferase (decarboxylating)
   12-methyl-tetra-decanoyl-ACP + H+ + Malonyl-[acyl-carrier protein] => 14-methyl-3-oxo-hexa-decanoyl-ACP + acyl carrier protein + CO2  (cytosol)
   Genes: g.1506.peg.530 and (g.1506.peg.656 or g.1506.peg.2273)

52. 14-methyl-3-oxo-hexa-decanoyl-ACPNADP+ oxidoreductase
   14-methyl-3-oxo-hexa-decanoyl-ACP + H+ + NADPH <=> 14-methyl-3-hydroxy-hexa-decanoyl-ACP + NADP+  (cytosol)
   Genes: g.1506.peg.177 or g.1506.peg.4281 or g.1506.peg.2568 or g.1506.peg.4580 or g.1506.peg.1667 or g.1506.peg.1127 or g.1506.peg.2730 or g.1506.peg.442 or g.1506.peg.3142

53. 14-methyl-3-hydroxy-hexa-decanoyl-ACP hydro-lyase
   14-methyl-3-hydroxy-hexa-decanoyl-ACP => 14-methyl-trans-hexa-dec-2-enoyl-ACP + H2O  (cytosol)
   Genes: unknown gene

54. 14-methyl-trans-hexa-dec-2-enoyl-ACPNAD+ oxidoreductase (A-specific)
   14-methyl-trans-hexa-dec-2-enoyl-ACP + H+ + NADH => 14-methyl-hexa-decanoyl-ACP + NAD+  (cytosol)
   Genes: g.1506.peg.1152

55. enoyl-[acyl-carrier-protein] reductase (NADH) (n-C10:0), EC 2.3.1.-
   H+ + NADH + trans-Dec-2-enoyl-[acyl-carrier protein] => Decanoyl-ACP (n-C10:0ACP) + NAD+  (cytosol)
   Genes: g.1506.peg.1152

56. 3-oxoacyl-[acyl-carrier-protein] synthase (n-C12:0), EC 2.3.1.86
   Decanoyl-ACP (n-C10:0ACP) + H+ + Malonyl-[acyl-carrier protein] => 3-Oxododecanoyl-[acyl-carrier protein] + acyl carrier protein + CO2  (cytosol)
   Genes: (g.1506.peg.2273 or g.1506.peg.656) and g.1506.peg.530

57. 3-oxoacyl-[acyl-carrier-protein] reductase (n-C12:0), EC 1.1.1.100, 2.3.1.-, 2.3.1.85
   3-Oxododecanoyl-[acyl-carrier protein] + H+ + NADPH <=> (R)-3-Hydroxydodecanoyl-[acyl-carrier protein] + NADP+  (cytosol)
   Genes: (g.1506.peg.2730 or g.1506.peg.1127 or g.1506.peg.3142 or g.1506.peg.442 or g.1506.peg.2568 or g.1506.peg.4281 or g.1506.peg.177 or g.1506.peg.1667 or g.1506.peg.4580) or g.1506.peg.1293

58. 10-methyl-trans-undec-2-enoyl-ACPNAD+ oxidoreductase (A-specific)
   10-methyl-trans-undec-2-enoyl-ACP + H+ + NADH => 10-methyl-undecanoyl-ACP + NAD+  (cytosol)
   Genes: g.1506.peg.1152

59. 10-methyl-undecanoyl-ACPmalonyl-[acyl-carrier-protein] C-acyltransferase (decarboxylating)
   10-methyl-undecanoyl-ACP + H+ + Malonyl-[acyl-carrier protein] => 12-methyl-3-oxo-tridecanoyl-ACP + acyl carrier protein + CO2  (cytosol)
   Genes: g.1506.peg.530 and (g.1506.peg.2273 or g.1506.peg.656)

60. 12-methyl-3-oxo-tridecanoyl-ACPNADP+ oxidoreductase
   12-methyl-3-oxo-tridecanoyl-ACP + H+ + NADPH <=> 12-methyl-3-hydroxy-tridecanoyl-ACP + NADP+  (cytosol)
   Genes: g.1506.peg.4580 or g.1506.peg.1667 or g.1506.peg.2568 or g.1506.peg.177 or g.1506.peg.4281 or g.1506.peg.442 or g.1506.peg.3142 or g.1506.peg.2730 or g.1506.peg.1127

61. enoyl-[acyl-carrier-protein] reductase (NADH) (n-C12:0), EC 2.3.1.-
   H+ + NADH + trans-Dodec-2-enoyl-[acyl-carrier protein] => Dodecanoyl-ACP (n-C12:0ACP) + NAD+  (cytosol)
   Genes: g.1506.peg.1152

62. enoyl-[acyl-carrier-protein] reductase (NADH) (n-C12:1), EC 1.3.1.9
   H+ + NADH + trans-3-cis-5-dodecenoyl-[acyl-carrier protein] => cis-dodec-5-enoyl-[acyl-carrier protein] (n-C12:1) + NAD+  (cytosol)

63. 3-oxoacyl-[acyl-carrier-protein] synthase (n-C14:1), EC 2.3.1.41
   cis-dodec-5-enoyl-[acyl-carrier protein] (n-C12:1) + H+ + Malonyl-[acyl-carrier protein] => 3-oxo-cis-myristol-7-eoyl-[acyl-carrier protein] + acyl carrier protein + CO2  (cytosol)

64. 12-methyl-trans-tridec-2-enoyl-ACPNAD+ oxidoreductase (A-specific)
   12-methyl-trans-tridec-2-enoyl-ACP + H+ + NADH => 12-methyl-tridecanoyl-ACP + NAD+  (cytosol)
   Genes: g.1506.peg.1152

65. 12-methyl-tridecanoyl-ACPmalonyl-[acyl-carrier-protein] C-acyltransferase (decarboxylating)
   12-methyl-tridecanoyl-ACP + H+ + Malonyl-[acyl-carrier protein] => 14-methyl-3-oxo-pentadecanoyl-ACP + acyl carrier protein + CO2  (cytosol)
   Genes: g.1506.peg.530 and (g.1506.peg.2273 or g.1506.peg.656)

66. 14-methyl-3-oxo-pentadecanoyl-ACPNADP+ oxidoreductase
   14-methyl-3-oxo-pentadecanoyl-ACP + H+ + NADPH <=> 14-methyl-3-hydroxy-pentadecanoyl-ACP + NADP+  (cytosol)
   Genes: g.1506.peg.4580 or g.1506.peg.1667 or g.1506.peg.177 or g.1506.peg.4281 or g.1506.peg.2568 or g.1506.peg.442 or g.1506.peg.3142 or g.1506.peg.1127 or g.1506.peg.2730

67. enoyl-[acyl-carrier-protein] reductase (NADH) (n-C14:0), EC 2.3.1.-
   H+ + NADH + trans-Tetradec-2-enoyl-[acyl-carrier protein] => Myristoyl-ACP (n-C14:0ACP) + NAD+  (cytosol)
   Genes: g.1506.peg.1152

68. 3-oxoacyl-[acyl-carrier-protein] synthase (n-C16:0), EC 2.3.1.86
   H+ + Malonyl-[acyl-carrier protein] + Myristoyl-ACP (n-C14:0ACP) => 3-Oxohexadecanoyl-[acyl-carrier protein] + acyl carrier protein + CO2  (cytosol)
   Genes: g.1506.peg.530 and (g.1506.peg.2273 or g.1506.peg.656)

69. 3-oxoacyl-[acyl-carrier-protein] reductase (n-C16:0), EC 1.1.1.100, 2.3.1.-, 2.3.1.85
   3-Oxohexadecanoyl-[acyl-carrier protein] + H+ + NADPH <=> R-3-hydroxypalmitoyl-[acyl-carrier protein] + NADP+  (cytosol)
   Genes: (g.1506.peg.1127 or g.1506.peg.2730 or g.1506.peg.3142 or g.1506.peg.442 or g.1506.peg.177 or g.1506.peg.4281 or g.1506.peg.2568 or g.1506.peg.4580 or g.1506.peg.1667) or g.1506.peg.1293

70. 3-hydroxy-palmetoyl-ACP synthesis
   2 H+ + Malonyl-[acyl-carrier protein] + Myristoyl-ACP (n-C14:0ACP) + NADPH => R-3-hydroxypalmitoyl-[acyl-carrier protein] + acyl carrier protein + CO2 + NADP+  (cytosol)

71. enoyl-[acyl-carrier-protein] reductase (NADH) (n-C14:1), EC 1.3.1.9
   H+ + NADH + trans-3-cis-7-myristoleoyl-[acyl-carrier protein] => NAD+ + cis-tetradec-7-enoyl-[acyl-carrier protein] (n-C14:1)  (cytosol)

72. 3-oxoacyl-[acyl-carrier-protein] synthase (n-C16:1), EC 2.3.1.41
   H+ + Malonyl-[acyl-carrier protein] + cis-tetradec-7-enoyl-[acyl-carrier protein] (n-C14:1) => 3-oxo-cis-palm-9-eoyl-[acyl-carrier protein] + acyl carrier protein + CO2  (cytosol)

73. 14-methyl-trans-pentadec-2-enoyl-ACPNAD+ oxidoreductase (A-specific)
   14-methyl-trans-pentadec-2-enoyl-ACP + H+ + NADH => 14-methyl-pentadecanoyl-ACP + NAD+  (cytosol)
   Genes: g.1506.peg.1152

74. enoyl-[acyl-carrier-protein] reductase (NADH) (n-C16:0), EC 1.3.1.9
   H+ + NADH + trans-Hexadec-2-enoyl-[acyl-carrier protein] => NAD+ + Palmitoyl-ACP (n-C16:0ACP)  (cytosol)
   Genes: g.1506.peg.1152

75. 3-oxoacyl-[acyl-carrier-protein] synthase (n-C18:0), EC 2.3.1.41
   H+ + Malonyl-[acyl-carrier protein] + Palmitoyl-ACP (n-C16:0ACP) => 3-Oxooctadecanoyl-[acyl-carrier protein] + acyl carrier protein + CO2  (cytosol)
   Genes: (g.1506.peg.2273 or g.1506.peg.656) and g.1506.peg.530

76. 3-oxoacyl-[acyl-carrier-protein] reductase (n-C18:0), EC 1.1.1.100
   3-Oxooctadecanoyl-[acyl-carrier protein] + H+ + NADPH <=> (R)-3-Hydroxyoctadecanoyl-[acyl-carrier protein] + NADP+  (cytosol)
   Genes: g.1506.peg.1127 or g.1506.peg.2730 or g.1506.peg.3142 or g.1506.peg.442 or g.1506.peg.177 or g.1506.peg.4281 or g.1506.peg.2568 or g.1506.peg.4580 or g.1506.peg.1667

77. enoyl-[acyl-carrier-protein] reductase (NADH) (n-C16:1), EC 1.3.1.9
   H+ + NADH + trans-3-cis-9-palmitoleoyl-[acyl-carrier protein] => cis-hexadec-9-enoyl-[acyl-carrier protein] (n-C16:1) + NAD+  (cytosol)

78. 3-oxoacyl-[acyl-carrier-protein] synthase (n-C18:1), EC 2.3.1.179
   H+ + cis-hexadec-9-enoyl-[acyl-carrier protein] (n-C16:1) + Malonyl-[acyl-carrier protein] => 3-oxo-cis-vacc-11-enoyl-[acyl-carrier protein] + acyl carrier protein + CO2  (cytosol)

79. enoyl-[acyl-carrier-protein] reductase (NADH) (n-C18:0), EC 1.3.1.9
   H+ + NADH + trans-octadec-2-enoyl-[acyl-carrier protein] => NAD+ + Octadecanoyl-ACP (n-C18:0ACP)  (cytosol)
   Genes: g.1506.peg.1152

80. enoyl-[acyl-carrier-protein] reductase (NADH) (n-C18:1), EC 1.3.1.9
   H+ + NADH + trans-3-cis-11-vacceoyl-[acyl-carrier protein] => NAD+ + cis-octadec-11-enoyl-[acyl-carrier protein] (n-C18:1)  (cytosol)

81. enoyl-[acyl-carrier-protein] reductase (NADH) (n-C4:0), EC 2.3.1.-
   But-2-enoyl-[acyl-carrier protein] + H+ + NADH => Butyryl-ACP (n-C4:0ACP) + NAD+  (cytosol)
   Genes: g.1506.peg.1152

82. 3-oxoacyl-[acyl-carrier-protein] synthase (n-C6:0), EC 2.3.1.86
   Butyryl-ACP (n-C4:0ACP) + H+ + Malonyl-[acyl-carrier protein] => 3-Oxohexanoyl-[acyl-carrier protein] + acyl carrier protein + CO2  (cytosol)
   Genes: (g.1506.peg.656 or g.1506.peg.2273) and g.1506.peg.530

83. 3-oxoacyl-[acyl-carrier-protein] reductase (n-C6:0), EC 1.1.1.100, 2.3.1.-, 2.3.1.85
   3-Oxohexanoyl-[acyl-carrier protein] + H+ + NADPH <=> (R)-3-Hydroxyhexanoyl-[acyl-carrier protein] + NADP+  (cytosol)
   Genes: (g.1506.peg.1667 or g.1506.peg.4580 or g.1506.peg.2568 or g.1506.peg.4281 or g.1506.peg.177 or g.1506.peg.442 or g.1506.peg.3142 or g.1506.peg.2730 or g.1506.peg.1127) or g.1506.peg.1293

84. 4-methyl-trans-pent-2-enoyl-ACPNAD+ oxidoreductase (A-specific)
   4-methyl-trans-pent-2-enoyl-ACP + H+ + NADH => 4-methyl-pentanoyl-ACP + NAD+  (cytosol)
   Genes: g.1506.peg.1152

85. 4-methyl-pentanoyl-ACPmalonyl-[acyl-carrier-protein] C-acyltransferase (decarboxylating)
   4-methyl-pentanoyl-ACP + H+ + Malonyl-[acyl-carrier protein] => 6-methyl-3-oxo-heptanoyl-ACP + acyl carrier protein + CO2  (cytosol)
   Genes: g.1506.peg.530 and (g.1506.peg.656 or g.1506.peg.2273)

86. 6-methyl-3-oxo-heptanoyl-ACPNADP+ oxidoreductase
   6-methyl-3-oxo-heptanoyl-ACP + H+ + NADPH <=> 6-methyl-3-hydroxy-heptanoyl-ACP + NADP+  (cytosol)
   Genes: g.1506.peg.1667 or g.1506.peg.4580 or g.1506.peg.2568 or g.1506.peg.4281 or g.1506.peg.177 or g.1506.peg.442 or g.1506.peg.3142 or g.1506.peg.2730 or g.1506.peg.1127

87. enoyl-[acyl-carrier-protein] reductase (NADH) (n-C6:0), EC 2.3.1.-
   H+ + NADH + trans-Hex-2-enoyl-[acyl-carrier protein] => Hexanoyl-ACP (n-C6:0ACP) + NAD+  (cytosol)
   Genes: g.1506.peg.1152

88. 3-oxoacyl-[acyl-carrier-protein] synthase (n-C8:0), EC 2.3.1.86
   H+ + Hexanoyl-ACP (n-C6:0ACP) + Malonyl-[acyl-carrier protein] => 3-Oxooctanoyl-[acyl-carrier protein] + acyl carrier protein + CO2  (cytosol)
   Genes: (g.1506.peg.2273 or g.1506.peg.656) and g.1506.peg.530

89. 3-oxoacyl-[acyl-carrier-protein] reductase (n-C8:0), EC 1.1.1.100, 2.3.1.-, 2.3.1.85
   3-Oxooctanoyl-[acyl-carrier protein] + H+ + NADPH <=> (R)-3-Hydroxyoctanoyl-[acyl-carrier protein] + NADP+  (cytosol)
   Genes: (g.1506.peg.442 or g.1506.peg.3142 or g.1506.peg.2730 or g.1506.peg.1127 or g.1506.peg.4580 or g.1506.peg.1667 or g.1506.peg.2568 or g.1506.peg.177 or g.1506.peg.4281) or g.1506.peg.1293

90. 6-methyl-trans-hept-2-enoyl-ACPNAD+ oxidoreductase (A-specific)
   6-methyl-trans-hept-2-enoyl-ACP + H+ + NADH => 6-methyl-heptanoyl-ACP + NAD+  (cytosol)
   Genes: g.1506.peg.1152

91. 6-methyl-heptanoyl-ACPmalonyl-[acyl-carrier-protein] C-acyltransferase (decarboxylating)
   6-methyl-heptanoyl-ACP + H+ + Malonyl-[acyl-carrier protein] => 8-methyl-3-oxo-nonanoyl-ACP + acyl carrier protein + CO2  (cytosol)
   Genes: (g.1506.peg.2273 or g.1506.peg.656) and g.1506.peg.530

92. 8-methyl-3-oxo-nonanoyl-ACPNADP+ oxidoreductase
   8-methyl-3-oxo-nonanoyl-ACP + H+ + NADPH <=> 8-methyl-3-hydroxy-nonanoyl-ACP + NADP+  (cytosol)
   Genes: g.1506.peg.1667 or g.1506.peg.4580 or g.1506.peg.4281 or g.1506.peg.177 or g.1506.peg.2568 or g.1506.peg.3142 or g.1506.peg.442 or g.1506.peg.1127 or g.1506.peg.2730

93. enoyl-[acyl-carrier-protein] reductase (NADH) (n-C8:0), EC 2.3.1.-
   H+ + NADH + trans-Oct-2-enoyl-[acyl-carrier protein] => NAD+ + Octanoyl-ACP (n-C8:0ACP)  (cytosol)
   Genes: g.1506.peg.1152

94. 3-oxoacyl-[acyl-carrier-protein] synthase (n-C10:0), EC 2.3.1.86
   H+ + Malonyl-[acyl-carrier protein] + Octanoyl-ACP (n-C8:0ACP) => 3-Oxodecanoyl-[acyl-carrier protein] + acyl carrier protein + CO2  (cytosol)
   Genes: g.1506.peg.530 and (g.1506.peg.656 or g.1506.peg.2273)

95. 3-oxoacyl-[acyl-carrier-protein] reductase (n-C10:0), EC 1.1.1.100, 2.3.1.-, 2.3.1.85
   3-Oxodecanoyl-[acyl-carrier protein] + H+ + NADPH <=> (R)-3-Hydroxydecanoyl-[acyl-carrier protein] + NADP+  (cytosol)
   Genes: (g.1506.peg.2568 or g.1506.peg.4281 or g.1506.peg.177 or g.1506.peg.1667 or g.1506.peg.4580 or g.1506.peg.2730 or g.1506.peg.1127 or g.1506.peg.3142 or g.1506.peg.442) or g.1506.peg.1293

96. 8-methyl-trans-non-2-enoyl-ACPNAD+ oxidoreductase (A-specific)
   8-methyl-trans-non-2-enoyl-ACP + H+ + NADH => 8-methyl-nonanoyl-ACP + NAD+  (cytosol)
   Genes: g.1506.peg.1152

97. 8-methyl-nonanoyl-ACPmalonyl-[acyl-carrier-protein] C-acyltransferase (decarboxylating)
   8-methyl-nonanoyl-ACP + H+ + Malonyl-[acyl-carrier protein] => 10-methyl-3-oxo-undecanoyl-ACP + acyl carrier protein + CO2  (cytosol)
   Genes: (g.1506.peg.656 or g.1506.peg.2273) and g.1506.peg.530

98. 10-methyl-3-oxo-undecanoyl-ACPNADP+ oxidoreductase
   10-methyl-3-oxo-undecanoyl-ACP + H+ + NADPH <=> 10-methyl-3-hydroxy-undecanoyl-ACP + NADP+  (cytosol)
   Genes: g.1506.peg.177 or g.1506.peg.4281 or g.1506.peg.2568 or g.1506.peg.4580 or g.1506.peg.1667 or g.1506.peg.1127 or g.1506.peg.2730 or g.1506.peg.3142 or g.1506.peg.442

99. 3-hydroxyacyl-CoA dehydratase (3-hydroxyisobutyryl-CoA), EC 4.2.1.17
   2-Methylprop-2-enoyl-CoA + H2O => (S)-3-Hydroxyisobutyryl-CoA  (cytosol)
   Genes: g.1506.peg.162 or g.1506.peg.3258 or g.1506.peg.718 or g.1506.peg.2048 or g.1506.peg.2009

100. 3-hydroxyacyl-CoA ((R)-3-hydroxybutanoyl-CoA)
   (R)-3-hydroxybutanoyl-CoA(4-) <=> crotonoyl-CoA(4-) + H2O  (cytosol)
   Genes: g.1506.peg.4277

101. 3-hydroxyacyl-CoA dehydratase (3-hydroxybutanoyl-CoA), EC 4.2.1.150, 4.2.1.17, 4.2.1.55
   (S)-3-hydroxybutanoyl-CoA(4-) <=> crotonoyl-CoA(4-) + H2O  (cytosol)
   Genes: g.1506.peg.162 or g.1506.peg.718 or g.1506.peg.3258 or g.1506.peg.2009 or g.1506.peg.2048

102. 2-Methylprop-2-enoyl-CoA (2-Methylbut-2-enoyl-CoA)
   2-methylcrotonoyl-CoA(4-) + H2O <=> (2S,3S)-3-hydroxy-2-methylbutanoyl-CoA(4-)  (cytosol)
   Genes: (g.1506.peg.2048 or g.1506.peg.2009 or g.1506.peg.3258 or g.1506.peg.718 or g.1506.peg.162) or g.1506.peg.4040

103. 3-hydroxyacyl-CoA dehydrogenase (2-Methylacetoacetyl-CoA), EC 1.1.1.178, 1.1.1.35
   (2S,3S)-3-hydroxy-2-methylbutanoyl-CoA(4-) + NAD+ <=> 2-methylacetoacetyl-CoA(4-) + H+ + NADH  (cytosol)
   Genes: ((g.1506.peg.4272 or g.1506.peg.1806 or g.1506.peg.4040) and g.1506.peg.4040) or (g.1506.peg.4272 or g.1506.peg.4040 or g.1506.peg.1806)

104. fatty-acid--CoA ligase (tetradecanoate)
   ATP + CoA + tetradecanoate (n-C14:0) <=> AMP + Diphosphate + Tetradecanoyl-CoA (n-C14:0CoA)  (cytosol)
   Genes: g.1506.peg.429 or g.1506.peg.2671 or g.1506.peg.2594 or g.1506.peg.3649 or g.1506.peg.3886 or g.1506.peg.4494 or g.1506.peg.159

105. fatty-acid--CoA ligase (hexadecanoate), EC 6.2.1.3
   ATP + CoA + Hexadecanoate (n-C16:0) <=> AMP + Palmitoyl-CoA (n-C16:0CoA) + Diphosphate  (cytosol)
   Genes: (g.1506.peg.159 or g.1506.peg.3886 or g.1506.peg.4494 or g.1506.peg.2594 or g.1506.peg.2671 or g.1506.peg.429 or g.1506.peg.3649) or g.1506.peg.159

106. Fatty-Acid- Coenzyme A Ligase (Hexadecenoate)
   ATP + CoA + Hexadecenoate (n-C16:1) <=> AMP + Hexadecenoyl-CoA (n-C16:1CoA) + Diphosphate  (cytosol)
   Genes: g.1506.peg.3649 or g.1506.peg.2671 or g.1506.peg.429 or g.1506.peg.2594 or g.1506.peg.3886 or g.1506.peg.4494 or g.1506.peg.159

107. fatty-acid--CoA ligase (octadecanoate), EC 6.2.1.3
   ATP + CoA + octadecanoate (n-C18:0) <=> AMP + Diphosphate + Stearoyl-CoA (n-C18:0CoA)  (cytosol)
   Genes: g.1506.peg.159 or g.1506.peg.2671 or g.1506.peg.3649 or g.1506.peg.429 or g.1506.peg.2594 or g.1506.peg.3886 or g.1506.peg.4494

108. fatty-acid--CoA ligase (octadecenoate)
   ATP + CoA + octadecenoate (n-C18:1) <=> AMP + Octadecenoyl-CoA (n-C18:1CoA) + Diphosphate  (cytosol)
   Genes: g.1506.peg.4494 or g.1506.peg.3886 or g.1506.peg.3649 or g.1506.peg.2671 or g.1506.peg.429 or g.1506.peg.2594 or g.1506.peg.159

109. fatty-acid--CoA ligase (ANTEISO15)
   ATP + CoA + Fatty acid (Anteiso-C15:0) <=> fa4coa,Anteiso-C15:0 CoA Anteisopentadecanoyl-CoA + AMP + Diphosphate  (cytosol)
   Genes: g.1506.peg.159 or g.1506.peg.429 or g.1506.peg.2671 or g.1506.peg.2594 or g.1506.peg.3649 or g.1506.peg.4494 or g.1506.peg.3886

110. fatty-acid--CoA ligase (ANTEISO17)
   ATP + CoA + Fatty acid (Anteiso-C17:0) <=> fa12coa,Anteiso-C17:0 CoA Anteisoheptadecanoyl-CoA + AMP + Diphosphate  (cytosol)
   Genes: g.1506.peg.3886 or g.1506.peg.4494 or g.1506.peg.2594 or g.1506.peg.2671 or g.1506.peg.429 or g.1506.peg.3649 or g.1506.peg.159

111. fatty-acid--CoA ligase (ISO14)
   ATP + CoA + Fatty acid (Iso-C14:0) <=> AMP + fa1coa,Iso-C14:0 CoA Isotetradecanoyl-CoA + Diphosphate  (cytosol)
   Genes: g.1506.peg.159 or g.1506.peg.3886 or g.1506.peg.4494 or g.1506.peg.2671 or g.1506.peg.429 or g.1506.peg.2594 or g.1506.peg.3649

112. fatty-acid--CoA ligase (ISO15)
   ATP + CoA + Fatty acid (Iso-C15:0) <=> AMP + fa3coa,Iso-C15:0 CoA Isopentadecanoyl-CoA + Diphosphate  (cytosol)
   Genes: g.1506.peg.159 or g.1506.peg.429 or g.1506.peg.2671 or g.1506.peg.2594 or g.1506.peg.3649 or g.1506.peg.3886 or g.1506.peg.4494

113. fatty-acid--CoA ligase (ISO16)
   ATP + CoA + Fatty acid (iso-C16:0) <=> AMP + fa6coa,Iso-C16:0 CoA Isohexadecanoyl-CoA + Diphosphate  (cytosol)
   Genes: g.1506.peg.159 or g.1506.peg.4494 or g.1506.peg.3886 or g.1506.peg.429 or g.1506.peg.2671 or g.1506.peg.3649 or g.1506.peg.2594

114. fatty-acid--CoA ligase (ISO17)
   ATP + CoA + Fatty acid (Iso-C17:0) <=> AMP + fa11coa, Iso-C17:0 CoA Isoheptadecanoyl-CoA + Diphosphate  (cytosol)
   Genes: g.1506.peg.159 or g.1506.peg.3886 or g.1506.peg.4494 or g.1506.peg.3649 or g.1506.peg.2671 or g.1506.peg.429 or g.1506.peg.2594

115. 3-hydroxyacyl-CoA dehydrogenase (acetoacetyl-CoA), EC 1.1.1.35
   Acetoacetyl-CoA + H+ + NADH <=> (S)-3-hydroxybutanoyl-CoA(4-) + NAD+  (cytosol)
   Genes: (g.1506.peg.4040 and (g.1506.peg.1806 or g.1506.peg.4040 or g.1506.peg.4272)) or (g.1506.peg.1806 or g.1506.peg.4040 or g.1506.peg.4272)

116. 3-hydroxyacyl-CoA dehydrogenase (3-oxohexanoyl-CoA), EC 1.1.1.211, 1.1.1.35
   3-Oxohexanoyl-CoA + H+ + NADH <=> (S)-3-Hydroxyhexanoyl-CoA + NAD+  (cytosol)
   Genes: (g.1506.peg.4040 and (g.1506.peg.4272 or g.1506.peg.1806 or g.1506.peg.4040)) or (g.1506.peg.4040 or g.1506.peg.1806 or g.1506.peg.4272)

117. 3-hydroxyacyl-CoA dehydrogenase (3-oxooctanoyl-CoA), EC 1.1.1.211, 1.1.1.35
   3-Oxooctanoyl-CoA + H+ + NADH <=> (S)-3-Hydroxyoctanoyl-CoA + NAD+  (cytosol)
   Genes: ((g.1506.peg.4272 or g.1506.peg.4040 or g.1506.peg.1806) and g.1506.peg.4040) or (g.1506.peg.4272 or g.1506.peg.1806 or g.1506.peg.4040)

118. 3-hydroxyacyl-CoA dehydratase (3-hydroxyoctanoyl-CoA), EC 4.2.1.17, 4.2.1.74
   (S)-3-Hydroxyoctanoyl-CoA <=> H2O + trans-Oct-2-enoyl-CoA  (cytosol)
   Genes: g.1506.peg.2009 or g.1506.peg.2048 or g.1506.peg.162 or g.1506.peg.3258 or g.1506.peg.718

119. 3-hydroxyacyl-CoA dehydrogenase (3-oxodecanoyl-CoA), EC 1.1.1.211, 1.1.1.35
   3-Oxodecanoyl-CoA + H+ + NADH <=> (S)-3-Hydroxydecanoyl-CoA + NAD+  (cytosol)
   Genes: (g.1506.peg.4040 and (g.1506.peg.4272 or g.1506.peg.1806 or g.1506.peg.4040)) or (g.1506.peg.4040 or g.1506.peg.1806 or g.1506.peg.4272)

120. 3-hydroxyacyl-CoA dehydratase (3-hydroxydecanoyl-CoA), EC 4.2.1.17, 4.2.1.74
   (S)-3-Hydroxydecanoyl-CoA <=> trans-Dec-2-enoyl-CoA + H2O  (cytosol)
   Genes: g.1506.peg.2048 or g.1506.peg.2009 or g.1506.peg.162 or g.1506.peg.3258 or g.1506.peg.718

121. 3-hydroxyacyl-CoA dehydrogenase (3-oxododecanoyl-CoA), EC 1.1.1.211, 1.1.1.35
   3-Oxododecanoyl-CoA + H+ + NADH <=> (S)-3-Hydroxydodecanoyl-CoA + NAD+  (cytosol)
   Genes: ((g.1506.peg.4272 or g.1506.peg.1806 or g.1506.peg.4040) and g.1506.peg.4040) or (g.1506.peg.4272 or g.1506.peg.4040 or g.1506.peg.1806)

122. 3-hydroxyacyl-CoA dehydratase (3-hydroxydodecanoyl-CoA), EC 4.2.1.17, 4.2.1.74
   (S)-3-Hydroxydodecanoyl-CoA <=> trans-Dodec-2-enoyl-CoA + H2O  (cytosol)
   Genes: g.1506.peg.162 or g.1506.peg.3258 or g.1506.peg.718 or g.1506.peg.2009 or g.1506.peg.2048

123. 3-hydroxyacyl-CoA dehydrogenase (3-oxotetradecanoyl-CoA), EC 1.1.1.211, 1.1.1.35
   3-Oxotetradecanoyl-CoA + H+ + NADH <=> (S)-3-Hydroxytetradecanoyl-CoA + NAD+  (cytosol)
   Genes: ((g.1506.peg.4272 or g.1506.peg.1806 or g.1506.peg.4040) and g.1506.peg.4040) or (g.1506.peg.4272 or g.1506.peg.4040 or g.1506.peg.1806)

124. 3-hydroxyacyl-CoA dehydratase (3-hydroxytetradecanoyl-CoA), EC 4.2.1.17, 4.2.1.74
   (S)-3-Hydroxytetradecanoyl-CoA <=> H2O + trans-Tetradec-2-enoyl-CoA  (cytosol)
   Genes: g.1506.peg.2048 or g.1506.peg.2009 or g.1506.peg.162 or g.1506.peg.3258 or g.1506.peg.718

125. 3-hydroxyacyl-CoA dehydrogenase (3-oxohexadecanoyl-CoA), EC 1.1.1.211, 1.1.1.35
   3-oxopalmitoyl-CoA(4-) + H+ + NADH <=> (S)-3-Hydroxyhexadecanoyl-CoA + NAD+  (cytosol)
   Genes: ((g.1506.peg.4272 or g.1506.peg.1806 or g.1506.peg.4040) and g.1506.peg.4040) or (g.1506.peg.4272 or g.1506.peg.1806 or g.1506.peg.4040)

126. 3-hydroxyacyl-CoA dehydratase (3-hydroxyhexadecanoyl-CoA), EC 4.2.1.17, 4.2.1.74
   (S)-3-Hydroxyhexadecanoyl-CoA <=> H2O + trans-Hexadec-2-enoyl-CoA  (cytosol)
   Genes: g.1506.peg.2048 or g.1506.peg.2009 or g.1506.peg.718 or g.1506.peg.3258 or g.1506.peg.162

127. 3-hydroxyadipyl-CoA dehydrogenase (NADH), EC 1.1.1.157, 1.1.1.35
   (3S)-3-Hydroxyadipyl-CoA + NAD+ => H+ + NADH + 3-Oxoadipyl-CoA  (cytosol)
   Genes: ((g.1506.peg.1806 or g.1506.peg.4040 or g.1506.peg.4272) and g.1506.peg.4040) or (g.1506.peg.1806 or g.1506.peg.4040 or g.1506.peg.4272)

128. beta-ketoacyl-ACP synthase, EC 2.3.1.-, 2.3.1.179, 2.3.1.180
   Acetyl-ACP + H+ + Malonyl-[acyl-carrier protein] => acyl carrier protein + Acetoacetyl-ACP + CO2  (cytosol)
   Genes: (g.1506.peg.656 or g.1506.peg.2273) and g.1506.peg.530

129. 3-oxoacyl-[acyl-carrier-protein] reductase (n-C4:0), EC 1.1.1.100
   Acetoacetyl-ACP + H+ + NADPH <=> (3R)-3-Hydroxyacyl-[acyl-carrier protein] + NADP+  (cytosol)
   Genes: (g.1506.peg.442 or g.1506.peg.3142 or g.1506.peg.2730 or g.1506.peg.1127 or g.1506.peg.4580 or g.1506.peg.1667 or g.1506.peg.2568 or g.1506.peg.177 or g.1506.peg.4281) or g.1506.peg.1293

130. Fatty Acid Synthase Polyunsaturated Fatty Acid Biosynthesis
   3-Oxostearoyl-ACP + H+ + NADPH => 3-Hydroxystearoyl-ACP + NADP+  (cytosol)
   Genes: g.1506.peg.1293

Genes: g.1506.peg.2568, g.1506.peg.4281, g.1506.peg.177, g.1506.peg.1667, g.1506.peg.4580, g.1506.peg.2730, g.1506.peg.1127, g.1506.peg.3142, g.1506.peg.442, g.1506.peg.1293, g.1506.peg.530, g.1506.peg.656, g.1506.peg.2273, g.1506.peg.1152, g.1506.peg.162, g.1506.peg.718, g.1506.peg.3258, g.1506.peg.2009, g.1506.peg.2048, g.1506.peg.4277, g.1506.peg.4040, g.1506.peg.429, g.1506.peg.2671, g.1506.peg.2594, g.1506.peg.3649, g.1506.peg.3886, g.1506.peg.4494, g.1506.peg.159, g.1506.peg.1806, g.1506.peg.4272